Xenobiotics metabolism in Bacillus cereus R309803
Subsystem of AGORA2 Bacillus cereus R309803, a genome-scale metabolic model of Bacillus cereus R309803, version 2.01. It holds 44 reactions and 51 genes.

- Aldophosphamide + proton + Nicotinamide adenine dinucleotide - reduced <-> Alcophosphamide + Nicotinamide adenine dinucleotide in the cytosol. alcophosphamide:NAD+ oxidoreductase, encoded by WP_000644527.1 or BCERE0009_RS12480 or WP_001158510.1 or WP_000546051.1 or BCERE0009_RS09725 or BCERE0009_RS14055 or WP_000645237.1 or BCERE0009_RS20395.
- 1,4-Benzenedicarboxylic acid + proton + Nicotinamide adenine dinucleotide - reduced + O2 -> (3S,4R)-3,4-Dihydroxycyclohexa-1,5-diene-1,4-dicarboxylate + Nicotinamide adenine dinucleotide in the cytosol. benzene-1,4-dicarboxylate, NADH:oxygen oxidoreductase, encoded by WP_000947714.1.
- Water + Nicotinamide adenine dinucleotide + o-Formylbenzoic acid <-> 2 proton + Nicotinamide adenine dinucleotide - reduced + Phthalate in the cytosol. 2-carboxybenzaldehyde dehydrogenase, encoded by BCERE0009_RS17515 or WP_001290614.1 or BCERE0009_RS10940 or WP_000414854.1.
- Cyclohexylamine + Water + O2 -> Cyclohexanone + Hydrogen peroxide + Ammonium in the cytosol. Cyclohexylamine:oxygen oxidoreductase (deaminating), encoded by WP_001138557.1 or BCERE0009_RS21375.
- 6-Oxohexanoate + proton <-> Cyclohexan-1,2-dione + Water in the cytosol. cyclohexane-1,2-dione acylhydrolase (decyclizing), encoded by BCERE0009_RS01090 or WP_000674009.1.
- Acetyl-CoA + Chloramphenicol <-> Chloramphenicol 3-acetate + Coenzyme A in the cytosol. Acetyl-CoA:chloramphenicol O3-acetyltransferase, encoded by BCERE0009_RS22405 or WP_001167689.1.
- cis-3-Chloro-2-propene-1-ol + Nicotinamide adenine dinucleotide <-> cis-3-Chloroallyl aldehyde + proton + Nicotinamide adenine dinucleotide - reduced in the cytosol. cis-3-Chloro-2-propene-1-ol:NAD+ oxidoreductase, encoded by BCERE0009_RS09725 or WP_000546051.1 or WP_001158510.1 or WP_000644527.1 or BCERE0009_RS12480 or BCERE0009_RS20395 or BCERE0009_RS14055 or WP_000645237.1.
- Cyclopropylmelamine + Water + proton <-> N-Cyclopropylammeline + Ammonium in the cytosol. Cyromazine hydrolase, encoded by BCERE0009_RS20245.
- N-Cyclopropylammeline + Water + proton <-> N-Cyclopropylammelide + Ammonium in the cytosol. N-Cyclopropylammeline Hydrolase, encoded by BCERE0009_RS20245.
- N-Cyclopropylammelide + Water + proton <-> Cyanuric acid + Cyclopropylamine in the cytosol. N-Cyclopropylammelide Hydrolase, encoded by BCERE0009_RS20245.
- Cephalosporin C + Water <-> Acetate + Deacetylcephalosporin C + proton in the cytosol. Cephalosporin-C acetylhdrolase, encoded by WP_000759142.1.
- 3,4-Dichloroaniline + Malonyl-CoA <-> N-(3,4-Dichlorophenyl)-malonamate + Coenzyme A in the cytosol. Malonyl-CoA:3,4-dichloroaniline N-malonyltransferase, encoded by WP_000129233.1 or BCERE0009_RS15595.
- Dichloromethane + Water <-> 2 Hydrochloric Acid + formaldehyde in the cytosol. Dichloromethane chloride-lyase (chloride-hydrolysing), encoded by BCERE0009_RS05460.
- formaldehyde + Mycothiol + Nicotinamide adenine dinucleotide <-> proton + Nicotinamide adenine dinucleotide - reduced + S-Formylmycothiol in the cytosol. formaldehyde:NAD+ oxidoreductase (mycothiol-formylating), encoded by BCERE0009_RS10940 or BCERE0009_RS17515 or WP_001290614.1 or WP_000414854.1.
- 5,6-Dihydro-5-fluorouracil + Water <-> alpha-Fluoro-beta-ureidopropionic acid + proton in the cytosol. 5,6-dihydro-5-fluorouracil amidohydrolase, encoded by BCERE0009_RS09865.
- 5-Deoxy-5-fluorocytidine + Water + proton <-> 5-Deoxy-5-fluorouridine + Ammonium in the cytosol. 5-deoxy-5-fluorocytidine aminohydrolase, encoded by BCERE0009_RS18505.
- S-Adenosyl-L-homocysteine + Erythromycin B + proton <-> S-Adenosyl-L-methionine + Erythromycin D in the cytosol. S-adenosyl-L-methionine:erythromycin-D 3-O-methyltransferase, encoded by WP_000428844.1 or BCERE0009_RS05510.
- S-Adenosyl-L-homocysteine + Erythromycin A + proton <-> S-Adenosyl-L-methionine + Erythromycin C in the cytosol. S-adenosyl-L-methionine:erythromycin-C 3-O-methyltransferase, encoded by BCERE0009_RS05510 or WP_000428844.1.
- 5-Fluorodeoxyuridine + ATP <-> 5-Fluorodeoxyuridine monophosphate + ADP in the cytosol. ATP:5-fluorodeoxyuridine 5-phosphotransferase, encoded by WP_001095373.1.
- 5-Fluorouracil + proton + 5-Phospho-alpha-D-ribose 1-diphosphate <-> 5-Fluorouridine monophosphate + Diphosphate in the cytosol. 5-fluorouridine monophosphate:diphosphate phospho-alpha-D-ribosyl-transferase, encoded by BCERE0009_RS01340 or WP_000879016.1.
- ATP + Guanidinoethyl methyl phosphate <-> ADP + proton + N-Phosphoguanidinoethyl methyl phosphate in the cytosol. ATP:guanidinoethyyl-methyl-phosphate phosphotransferase, encoded by BCERE0009_RS19485.
- Water + 2-(2-Hydroxyphenyl)benzenesulfinate <-> 2-Hydroxybiphenyl + proton + Sulfite in the cytosol. 2-hydroxybiphenyl-2-sulfinate sulfohydrolase, encoded by WP_000415209.1 or BCERE0009_RS19380 or WP_001044724.1.
- Chloral Hydrate + proton + Nicotinamide adenine dinucleotide - reduced -> Trichloroethanol + Water + Nicotinamide adenine dinucleotide in the cytosol. Trichloroethanol:NAD+ Oxidoreductase (EC 1.1.1.1), encoded by BCERE0009_RS14055 or WP_000645237.1 or BCERE0009_RS20395 or BCERE0009_RS09725 or WP_001158510.1 or BCERE0009_RS12480 or WP_000644527.1 or WP_000546051.1.
- 2-Hydroxy-4-hydroxymethyl-benzaldehyde + Water + Nicotinamide adenine dinucleotide <-> 4-Hydroxymethylsalicylate + 2 proton + Nicotinamide adenine dinucleotide - reduced in the cytosol. 4-Hydroxymethylsalicylaldehyde: NAD+ Oxidoreductase, encoded by WP_000414854.1 or BCERE0009_RS17515 or WP_001290614.1 or BCERE0009_RS10940.
- 1-Hydroxy-2-naphthaldehyde + Water + Nicotinamide adenine dinucleotide <-> 1-Hydroxy-2-naphthoate + 2 proton + Nicotinamide adenine dinucleotide - reduced in the cytosol. 1-Hydroxy-2-naphthaldehyde: NAD+ Oxidoreductase, encoded by BCERE0009_RS17515 or WP_001290614.1 or BCERE0009_RS10940 or WP_000414854.1.
- 6-Oxo-2-hydroxycyclohexane-1-carboxyl-CoA + Water <-> 3-Hydroxypimelyl-CoA + proton in the cytosol. 2-hydroxy-6-oxocyclohexane-1-carbonyl-CoA hydrolase (decyclizing), encoded by WP_000053341.1 or BCERE0009_RS27385.
- 4-Hydroxy-5-phenyltetrahydro-1,3-oxazin-2-one + Nicotinamide adenine dinucleotide <-> 5-Phenyl-1,3-oxazinane-2,4-dione + proton + Nicotinamide adenine dinucleotide - reduced in the cytosol. 4-hydroxy-5-phenyltetrahydro-1,3-oxazin-2-one:NAD+ oxidoreductase, encoded by WP_000645237.1 or BCERE0009_RS14055 or BCERE0009_RS20395 or WP_000644527.1 or BCERE0009_RS12480 or WP_001158510.1 or WP_000546051.1 or BCERE0009_RS09725.
- 3-Isopropylbut-3-enoyl-CoA + Water <-> 3-Isopropylbut-3-enoic acid + Coenzyme A + 2 proton in the cytosol. 3-Isopropylbut-3-enoyl-CoA thioesterase, encoded by WP_000053341.1 or BCERE0009_RS27385.
- Isopenicillin N <-> Penicillin N in the cytosol. Isopenicillin N epimerase?è, encoded by WP_000868671.1 or WP_001025565.1.
- 2-Oxocyclohexane-1-carbonyl-CoA + Water <-> 2 proton + Pimeloyl-CoA in the cytosol. 2-Ketocyclohexane-1-carboxyl-CoA Hydrolase, encoded by WP_000053341.1 or BCERE0009_RS27385.
- ATP + Deoxy-5-methylcytidylate <-> 5-Methyldeoxycytidine diphosphate + ADP in the cytosol. ATP:5-methyldeoxycytidine-5-phosphate phosphotransferase, encoded by WP_000042664.1 or WP_000806137.1.
- Water + 2-Hydroxy-3-methylbenzaldehyde + Nicotinamide adenine dinucleotide <-> 3-Methylsalicylate + 2 proton + Nicotinamide adenine dinucleotide - reduced in the cytosol. 3-Methylsalicylaldehyde: NAD+ Oxidoreductase, encoded by WP_000414854.1 or WP_001290614.1 or BCERE0009_RS17515 or BCERE0009_RS10940.
- Thiopurine + 2 Water + 2 O2 -> 6-Thiourate + 2 Hydrogen peroxide in the cytosol. 6-mercaptopurin:oxygen oxidoreductase, encoded by WP_000941439.1.
- 1-Naphthaldehyde + Water + Nicotinamide adenine dinucleotide <-> alpha-Naphthoic acid + 2 proton + Nicotinamide adenine dinucleotide - reduced in the cytosol. 1-Naphthaldehyde: NAD+ Oxidoreductase, encoded by BCERE0009_RS17515 or WP_001290614.1 or BCERE0009_RS10940 or WP_000414854.1.
- 2-Naphthaldehyde + Water + Nicotinamide adenine dinucleotide <-> beta-Naphthoic acid + 2 proton + Nicotinamide adenine dinucleotide - reduced in the cytosol. 2-Naphthaldehyde: NAD+ Oxidoreductase, encoded by WP_001290614.1 or BCERE0009_RS17515 or BCERE0009_RS10940 or WP_000414854.1.
- Water + Penicillin <-> proton + Penicilloic acid in the cytosol. Penicillin hydrolase, encoded by BCERE0009_RS09865.
- Water + Penicillin G -> Benzylpenicilloic acid + proton in the cytosol. Penicillin G Hydrolase, encoded by BCERE0009_RS09865.
- Water + Paraoxon <-> 4-nitrophenolate + Diethylphosphoric acid + proton in the cytosol. Paraoxon Hydrolase, encoded by WP_000861865.1 or BCERE0009_RS06025.
- Water + Parathion <-> 4-nitrophenolate + Diethylthiophosphoric acid + proton in the cytosol. Parathion Hydrolase, encoded by WP_000861865.1 or BCERE0009_RS06025.
- 2-Phenyl-1,3-propanediol monocarbamate + Nicotinamide adenine dinucleotide <-> 3-Carbamoyl-2-phenylpropionaldehyde + proton + Nicotinamide adenine dinucleotide - reduced in the cytosol. 2-phenyl-1,3-propanediol monocarbamate:NAD+ oxidoreductase, encoded by BCERE0009_RS20395 or WP_000645237.1 or BCERE0009_RS14055 or WP_000546051.1 or WP_000644527.1 or BCERE0009_RS12480 or WP_001158510.1 or BCERE0009_RS09725.
- ATP + Streptomycin <-> ADP + Streptomycin 6-phosphate in the cytosol. ATP:streptomycin 6-phosphotransferase, encoded by BCERE0009_RS00050 or BCERE0009_RS00045.
- Nicotinamide adenine dinucleotide + trans-3-Chloro-2-propene-1-ol <-> proton + Nicotinamide adenine dinucleotide - reduced + trans-3-Chloroallyl aldehyde in the cytosol. trans-3-Chloro-2-propene-1-ol:NAD+ oxidoreductase, encoded by WP_000645237.1 or BCERE0009_RS14055 or BCERE0009_RS20395 or BCERE0009_RS12480 or WP_000644527.1 or WP_001158510.1 or WP_000546051.1 or BCERE0009_RS09725.
- 6-Thioinosine 5-monophosphate + Water + Nicotinamide adenine dinucleotide <-> 6-Thioxanthine 5-monophosphate + proton + Nicotinamide adenine dinucleotide - reduced in the cytosol. 6-thioinosine 5-monophosphate:NAD+ oxidoreductase, encoded by WP_000264081.1.
- ATP + Viomycin <-> ADP + proton + O-Phosphoviomycin in the cytosol. ATP:viomycin O-phosphotransferase, encoded by BCERE0009_RS19605 or WP_000085796.1 or WP_000715472.1 or WP_000977672.1.

Genes: WP_000644527.1, BCERE0009_RS12480, WP_001158510.1, WP_000546051.1, BCERE0009_RS09725, BCERE0009_RS14055, WP_000645237.1, BCERE0009_RS20395, WP_000947714.1, BCERE0009_RS17515, WP_001290614.1, BCERE0009_RS10940, WP_000414854.1, WP_001138557.1, BCERE0009_RS21375, BCERE0009_RS01090, WP_000674009.1, BCERE0009_RS22405, WP_001167689.1, BCERE0009_RS20245, WP_000759142.1, WP_000129233.1, BCERE0009_RS15595, BCERE0009_RS05460, BCERE0009_RS09865, BCERE0009_RS18505, WP_000428844.1, BCERE0009_RS05510, WP_001095373.1, BCERE0009_RS01340, WP_000879016.1, BCERE0009_RS19485, WP_000415209.1, BCERE0009_RS19380, WP_001044724.1, WP_000053341.1, BCERE0009_RS27385, WP_000868671.1, WP_001025565.1, WP_000042664.1, WP_000806137.1, WP_000941439.1, WP_000861865.1, BCERE0009_RS06025, BCERE0009_RS00050, BCERE0009_RS00045, WP_000264081.1, BCERE0009_RS19605, WP_000085796.1, WP_000715472.1, WP_000977672.1